# Quorum sensing - Bradyrhizobium sp. CCGE-LA001
KEGG pathway brc02024
Organism: Bradyrhizobium sp. CCGE-LA001 (Prokaryotes > Bacteria > Alphaproteobacteria > Bradyrhizobium)
Derived from the reference map by orthology, which does not show that the pathway is active here.
Class: Cellular Processes > Cellular community - prokaryotes

Quorum sensing (QS) is a regulatory system that allows bacteria to share information about cell density and adjust gene expression accordingly. All QS bacteria produce and release chemical signal molecules called autoinducers (AIs) that increase in concentration as a function of cell density. The most commonly studied AIs belong to one of the following three categories: acylated homoserine lactones, also referred to as AI-1, used by Gram-negative bacteria; peptide signals, used by Gram-positive bacteria; and AI-2, used by both Gram-negative and Gram-positive bacteria. QS can be divided into at least 4 steps: production of AIs by the bacterial cell; release of AIs, either actively or passively, into the surrounding environment; recognition of AIs by specific receptors; and leading to changes in gene regulation once they exceed a threshold concentration. The processes controlled by QS include virulence, competence, conjugation, antibiotic production, motility, sporulation, and biofilm formation.

Interactions and regulation (reference wiring, genes placed by orthology)
- BCCGELA001_34325 [bjaI] is linked to BCCGELA001_34330 [bjaR1] via N-(4-Coumaroyl)-L-homoserine lactone.
- BCCGELA001_34330 [bjaR1] induces expression of BCCGELA001_34325 [bjaI].
- BCCGELA001_04265 [crp] group (BCCGELA001_04265 [crp], BCCGELA001_02465 [crp], BCCGELA001_25730 [crp], BCCGELA001_25375 [crp], BCCGELA001_30420 [crp], BCCGELA001_31435 [crp], BCCGELA001_35305 [crp]) induces expression of BCCGELA001_35000 [zur].

Genes
- BCCGELA001_18945: RNA chaperone Hfq [K03666]
- BCCGELA001_15680: phospho-2-dehydro-3-deoxyheptonate aldolase [K01626; EC 2.5.1.54]
- BCCGELA001_18375: phospho-2-dehydro-3-deoxyheptonate aldolase [K01626; EC 2.5.1.54]
- BCCGELA001_24020: PhzF family phenazine biosynthesis protein [K06998; EC 5.3.3.17]
- BCCGELA001_09210: two-component system response regulator [K07667]
- BCCGELA001_34325: autoinducer synthase [K18096; EC 2.3.1.228, 2.3.1.229, 2.3.1.-]
- BCCGELA001_34330: transcriptional regulator [K18098]
- BCCGELA001_08285: conjugal transfer protein TrbB [K20527; EC 7.4.2.8]
- BCCGELA001_30405: conjugal transfer protein TrbC [K20528]
- BCCGELA001_08290: conjugal transfer protein TrbC [K20528]
- BCCGELA001_08295: conjugal transfer protein [K20529]
- BCCGELA001_08300: conjugal transfer protein TrbE [K20530; EC 7.4.2.8]
- BCCGELA001_08305: conjugal transfer protein TrbJ [K20266]
- BCCGELA001_08310: conjugal transfer protein TrbL [K07344]
- BCCGELA001_08315: conjugal transfer protein TrbF [K20531]
- BCCGELA001_08320: conjugal transfer protein TrbG [K20532]
- BCCGELA001_08325: conjugal transfer protein TraI [K20533]
- BCCGELA001_09770: spermidine/putrescine ABC transporter substrate-binding protein [K02055]
- BCCGELA001_09030: ABC transporter substrate-binding protein [K02055]
- BCCGELA001_23545: ABC transporter substrate-binding protein [K02055]
- BCCGELA001_29660: spermidine/putrescine ABC transporter substrate-binding protein [K02055]
- BCCGELA001_29635: ABC transporter [K02055]
- BCCGELA001_32215: branched-chain amino acid ABC transporter substrate-binding protein [K02055]
- BCCGELA001_09760: polyamine ABC transporter permease [K02053]
- BCCGELA001_09040: ABC transporter permease [K02053]
- BCCGELA001_23555: ABC transporter permease [K02053]
- BCCGELA001_29650: polyamine ABC transporter permease [K02053]
- BCCGELA001_32200: ABC transporter permease [K02053]
- BCCGELA001_29625: ABC transporter permease [K02053, K02054]
- BCCGELA001_09765: polyamine ABC transporter substrate-binding protein [K02054]
- BCCGELA001_09035: ABC transporter permease [K02054]
- BCCGELA001_23550: ABC transporter permease [K02054]
- BCCGELA001_29655: ABC transporter permease [K02054]
- BCCGELA001_32205: ABC transporter permease [K02054]
- BCCGELA001_09775: spermidine/putrescine ABC transporter ATP-binding protein [K02052]
- BCCGELA001_09015: ABC transporter ATP-binding protein [K02052]
- BCCGELA001_23540: Fe3+/spermidine/putrescine ABC transporter ATP-binding protein [K02052]
- BCCGELA001_29665: spermidine/putrescine ABC transporter ATP-binding protein [K02052]
- BCCGELA001_29630: ABC transporter ATP-binding protein [K02052]
- BCCGELA001_32210: ABC transporter ATP-binding protein [K02052]
- BCCGELA001_04805: branched-chain amino acid ABC transporter substrate-binding protein [K01999]
- BCCGELA001_06325: ABC transporter permease [K01999]
- BCCGELA001_05755: branched-chain amino acid ABC transporter substrate-binding protein [K01999]
- BCCGELA001_03125: ABC transporter permease [K01999]
- BCCGELA001_07175: ABC transporter permease [K01999]
- BCCGELA001_08670: ABC transporter substrate-binding protein [K01999]
- BCCGELA001_09755: ABC transporter permease [K01999]
- BCCGELA001_08400: ABC transporter substrate-binding protein [K01999]
- BCCGELA001_09100: ABC transporter permease [K01999]
- BCCGELA001_10115: ABC transporter permease [K01999]
- BCCGELA001_10675: ABC transporter ATP-binding protein [K01999]
- BCCGELA001_10745: ABC transporter permease [K01999]
- BCCGELA001_10770: ABC transporter permease [K01999]
- BCCGELA001_10835: branched-chain amino acid ABC transporter substrate-binding protein [K01999]
- BCCGELA001_10840: branched-chain amino acid ABC transporter substrate-binding protein [K01999]
- BCCGELA001_13085: amino acid ABC transporter substrate-binding protein [K01999]
- BCCGELA001_25800: ABC transporter substrate-binding protein [K01999]
- BCCGELA001_26800: ABC transporter substrate-binding protein [K01999]
- BCCGELA001_25345: ABC transporter substrate-binding protein [K01999]
- BCCGELA001_25400: branched-chain amino acid ABC transporter substrate-binding protein [K01999]
- BCCGELA001_23025: branched-chain amino acid ABC transporter substrate-binding protein [K01999]
- BCCGELA001_24165: branched chain amino acid ABC transporter substrate-binding protein [K01999]
- BCCGELA001_14350: ABC transporter substrate-binding protein [K01999]
- BCCGELA001_16790: ABC transporter permease [K01999]
- BCCGELA001_15890: ABC transporter substrate-binding protein [K01999]
- BCCGELA001_16045: ABC transporter [K01999]
- BCCGELA001_16715: ABC transporter permease [K01999]
- BCCGELA001_19060: twin-arginine translocation pathway signal protein [K01999]
- BCCGELA001_19075: ABC transporter permease [K01999]
- BCCGELA001_30970: ABC transporter permease [K01999]
- BCCGELA001_28410: ABC transporter permease [K01999]
- BCCGELA001_28520: ABC transporter permease [K01999]
- BCCGELA001_35210: ABC transporter permease [K01999]
- BCCGELA001_33840: ABC transporter permease [K01999]
- BCCGELA001_34365: ABC transporter substrate-binding protein [K01999]
- BCCGELA001_34395: ABC transporter substrate-binding protein [K01999]
- BCCGELA001_34405: ABC transporter permease [K01999]
- BCCGELA001_32920: branched-chain amino acid ABC transporter substrate-binding protein [K01999]
- BCCGELA001_33025: branched-chain amino acid ABC transporter substrate-binding protein [K01999]
- BCCGELA001_34665: ABC transporter permease [K01999]
- BCCGELA001_33135: ABC transporter permease [K01999]
- BCCGELA001_35100: branched-chain amino acid ABC transporter substrate-binding protein [K01999]
- BCCGELA001_22200: branched-chain amino acid ABC transporter substrate-binding protein [K01999]
- BCCGELA001_15115: ABC transporter substrate-binding protein [K01999]
- BCCGELA001_32930: branched-chain amino acid ABC transporter substrate-binding protein [K01999]
- BCCGELA001_33460: leucine-binding protein (LBP) [K01999]
- BCCGELA001_32925: branched-chain amino acid ABC transporter substrate-binding protein [K01999]
- BCCGELA001_34760: branched-chain amino acid ABC transporter substrate-binding protein [K01999]
- BCCGELA001_32935: branched-chain amino acid ABC transporter substrate-binding protein [K01999]
- BCCGELA001_11695: hypothetical protein [K01999]
- BCCGELA001_11905: branched-chain amino acid ABC transporter substrate-binding protein [K01999]
- BCCGELA001_07935: branched-chain amino acid ABC transporter substrate-binding protein [K01999]
- BCCGELA001_11705: ABC transporter permease [K01997]
- BCCGELA001_08675: ABC transporter permease [K01997, K01998]
- BCCGELA001_10855: branched-chain amino acid ABC transporter permease [K01997]
- BCCGELA001_13090: amino acid ABC transporter permease [K01997]
- BCCGELA001_26795: ABC transporter permease [K01997]
- BCCGELA001_25340: ABC transporter permease [K01997]
- BCCGELA001_25390: ABC transporter permease [K01997]
- BCCGELA001_23020: ABC transporter permease [K01997]
- BCCGELA001_24145: branched-chain amino acid transporter permease subunit LivH [K01997]
- BCCGELA001_14355: ABC transporter permease [K01997]
- BCCGELA001_15105: ABC transporter ATP-binding protein [K01997]
- BCCGELA001_15895: ABC transporter permease [K01997, K01998]
- BCCGELA001_16055: branched-chain amino acid ABC transporter permease [K01997]
- BCCGELA001_16720: ABC transporter permease [K01997]
- BCCGELA001_19055: branched-chain amino acid ABC transporter permease [K01997]
- BCCGELA001_33485: ABC transporter permease [K01997]
- BCCGELA001_35225: ABC transporter permease [K01997]
- BCCGELA001_32910: ABC transporter permease [K01997]
- BCCGELA001_34315: ABC transporter permease [K01997]
- BCCGELA001_34370: ABC transporter permease [K01997]
- BCCGELA001_32950: ABC transporter permease [K01997]
- BCCGELA001_10520: ABC transporter permease [K01997]
- BCCGELA001_10850: branched-chain amino acid ABC transporter [K01995, K01998]
- BCCGELA001_19050: ABC transporter ATP-binding protein [K01995, K01998]
- BCCGELA001_32955: hypothetical protein [K01995, K01998]
- BCCGELA001_10525: ABC transporter permease [K01998]
- BCCGELA001_11700: branched-chain amino acid ABC transporter permease [K01998]
- BCCGELA001_13095: amino acid ABC transporter permease [K01998]
- BCCGELA001_23015: ABC transporter permease [K01998]
- BCCGELA001_24150: branched-chain amino acid ABC transporter permease [K01998]
- BCCGELA001_14360: ABC transporter permease [K01998]
- BCCGELA001_15100: ABC transporter ATP-binding protein [K01998]
- BCCGELA001_16050: ABC transporter permease [K01998]
- BCCGELA001_16725: ABC transporter permease [K01998]
- BCCGELA001_26790: ABC transporter permease [K01998]
- BCCGELA001_25335: ABC transporter permease [K01998]
- BCCGELA001_25395: ABC transporter permease [K01998]
- BCCGELA001_32915: ABC transporter permease [K01998]
- BCCGELA001_33480: ABC transporter permease [K01998]
- BCCGELA001_34310: ABC transporter permease [K01998]
- BCCGELA001_34375: ABC transporter permease [K01998]
- BCCGELA001_35230: ABC transporter permease [K01998]
- BCCGELA001_10510: ABC transporter ATP-binding protein [K01995]
- BCCGELA001_11715: ABC transporter ATP-binding protein [K01995]
- BCCGELA001_08680: ABC transporter ATP-binding protein [K01995]
- BCCGELA001_13100: ABC transporter ATP-binding protein [K01995]
- BCCGELA001_26785: ABC transporter ATP-binding protein [K01995]
- BCCGELA001_25330: ABC transporter ATP-binding protein [K01995]
- BCCGELA001_25380: ABC transporter ATP-binding protein [K01995]
- BCCGELA001_23010: ABC transporter ATP-binding protein [K01995]
- BCCGELA001_24155: ABC transporter ATP-binding protein [K01995]
- BCCGELA001_14365: ABC transporter ATP-binding protein [K01995]
- BCCGELA001_15095: ABC transporter ATP-binding protein [K01995]
- BCCGELA001_15900: ABC transporter ATP-binding protein [K01995]
- BCCGELA001_16065: branched-chain amino acid ABC transporter ATP-binding protein [K01995]
- BCCGELA001_16705: ABC transporter ATP-binding protein [K01995]
- BCCGELA001_33475: ABC transporter ATP-binding protein [K01995]
- BCCGELA001_35215: ABC transporter ATP-binding protein [K01995]
- livG (BCCGELA001_32900): ABC transporter ATP-binding protein [K01995]
- BCCGELA001_34305: ABC transporter ATP-binding protein [K01995]
- BCCGELA001_34380: ABC transporter ATP-binding protein [K01995]
- livF (BCCGELA001_10515): ABC transporter ATP-binding protein [K01996]
- BCCGELA001_11720: ABC transporter ATP-binding protein [K01996]
- livF (BCCGELA001_10845): ABC transporter ATP-binding protein [K01996]
- BCCGELA001_08685: ABC transporter ATP-binding protein [K01996]
- BCCGELA001_13105: ABC transporter ATP-binding protein [K01996]
- BCCGELA001_19045: ABC transporter ATP-binding protein [K01996]
- BCCGELA001_23005: ABC transporter ATP-binding protein [K01996]
- BCCGELA001_24160: ABC transporter ATP-binding protein [K01996]
- BCCGELA001_14370: ABC transporter ATP-binding protein [K01996]
- BCCGELA001_15905: ABC transporter ATP-binding protein [K01996]
- BCCGELA001_16060: ABC transporter ATP-binding protein [K01996]
- BCCGELA001_16710: ABC transporter ATP-binding protein [K01996]
- BCCGELA001_26780: ABC transporter ATP-binding protein [K01996]
- BCCGELA001_25325: ABC transporter ATP-binding protein [K01996]
- BCCGELA001_25405: ABC transporter ATP-binding protein [K01996]
- BCCGELA001_32905: ABC transporter ATP-binding protein [K01996]
- BCCGELA001_32960: ABC transporter ATP-binding protein [K01996]
- BCCGELA001_33470: ABC transporter ATP-binding protein [K01996]
- BCCGELA001_34300: ABC transporter ATP-binding protein [K01996]
- BCCGELA001_34385: ABC transporter ATP-binding protein [K01996]
- BCCGELA001_35220: ABC transporter ATP-binding protein [K01996]
- BCCGELA001_04800: long-chain fatty acid--CoA ligase [K01897; EC 6.2.1.3]
- BCCGELA001_04545: long-chain fatty acid--CoA ligase [K01897; EC 6.2.1.3]
- BCCGELA001_13230: long-chain fatty acid--CoA ligase [K01897; EC 6.2.1.3]
- BCCGELA001_11710: AMP-dependent synthetase [K01897; EC 6.2.1.3]
- BCCGELA001_25385: AMP-dependent synthetase [K01897; EC 6.2.1.3]
- BCCGELA001_29440: long-chain fatty acid--CoA ligase [K01897; EC 6.2.1.3]
- BCCGELA001_33465: fatty-acid--CoA ligase [K01897; EC 6.2.1.3]
- BCCGELA001_34685: acyl-CoA synthetase [K01897; EC 6.2.1.3]
- BCCGELA001_10740: acyl-CoA synthetase [K01897; EC 6.2.1.3]
- BCCGELA001_11815: long-chain fatty acid--CoA ligase [K01897; EC 6.2.1.3]
- BCCGELA001_11900: long-chain fatty acid--CoA ligase [K01897; EC 6.2.1.3]
- BCCGELA001_28310: transcriptional regulator [K13815]
- BCCGELA001_04265: cyclic nucleotide-binding protein [K10914]
- BCCGELA001_02465: transcriptional regulator [K10914]
- BCCGELA001_25730: hypothetical protein [K10914]
- BCCGELA001_25375: Crp/Fnr family transcriptional regulator [K10914]
- BCCGELA001_30420: hypothetical protein [K10914]
- BCCGELA001_31435: hypothetical protein [K10914]
- BCCGELA001_35305: 3',5'-cyclic-nucleotide phosphodiesterase [K10914]
- BCCGELA001_35000: Fur family transcriptional regulator [K09823]
- BCCGELA001_21330: bifunctional diaminohydroxyphosphoribosylaminopyrimidine deaminase/5-amino-6-(5-phosphoribosylamino)uracil reductase [K11752; EC 3.5.4.26, 1.1.1.193]
- BCCGELA001_12820: efflux transporter periplasmic adaptor subunit [K18306]
- BCCGELA001_12825: acriflavine resistance protein B [K18307]
- BCCGELA001_31285: acriflavine resistance protein B [K18307]
- BCCGELA001_18770: RND transporter [K18139]
- BCCGELA001_04735: peptide ABC transporter substrate-binding protein [K02035]
- BCCGELA001_12420: ABC transporter substrate-binding protein [K02035]
- BCCGELA001_12880: ABC transporter substrate-binding protein [K02035]
- BCCGELA001_08640: peptide ABC transporter substrate-binding protein [K02035]
- BCCGELA001_10780: peptide ABC transporter substrate-binding protein [K02035]
- BCCGELA001_19655: bicyclomycin resistance protein [K02035]
- BCCGELA001_23810: ABC transporter substrate-binding protein [K02035]
- BCCGELA001_14550: ABC transporter substrate-binding protein [K02035]
- BCCGELA001_14775: ABC transporter substrate-binding protein [K02035]
- BCCGELA001_19455: ABC transporter substrate-binding protein [K02035]
- BCCGELA001_30900: ABC transporter substrate-binding protein [K02035]
- BCCGELA001_29410: oligopeptide ABC transpoter oligopeptide-binding protein [K02035]
- BCCGELA001_33435: ABC transporter substrate-binding protein [K02035]
- BCCGELA001_33560: peptide ABC transporter substrate-binding protein [K02035]
- BCCGELA001_34475: ABC transporter substrate-binding protein [K02035]
- BCCGELA001_34690: peptide ABC transporter substrate-binding protein [K02035]
- BCCGELA001_33430: ABC transporter substrate-binding protein [K02035]
- BCCGELA001_12425: peptide ABC transporter [K02033]
- BCCGELA001_12875: ABC transporter permease [K02033]
- BCCGELA001_10785: ABC transporter permease [K02033]
- BCCGELA001_23820: peptide ABC transporter [K02033]
- BCCGELA001_14530: ABC transporter permease [K02033]
- BCCGELA001_14780: peptide ABC transporter [K02033]
- BCCGELA001_19440: ABC transporter permease [K02033]
- BCCGELA001_30895: ABC transporter permease [K02033]
- BCCGELA001_29395: ABC transporter permease [K02033]
- BCCGELA001_33425: ABC transporter permease [K02033]
- BCCGELA001_33565: ABC transporter permease [K02033]
- BCCGELA001_34695: peptide ABC transporter permease [K02033]
- BCCGELA001_34470: peptide ABC transporter permease [K02033]
- BCCGELA001_04740: ABC transporter substrate-binding protein [K02033]
- BCCGELA001_04745: peptide ABC transporter permease [K02034]
- BCCGELA001_12430: ABC transporter permease [K02034]
- BCCGELA001_12870: ABC transporter permease [K02034]
- BCCGELA001_10790: ABC transporter permease [K02034]
- BCCGELA001_23825: peptide ABC transporter permease [K02034]
- BCCGELA001_14535: peptide ABC transporter permease [K02034]
- BCCGELA001_14785: peptide ABC transporter permease [K02034]
- BCCGELA001_19435: peptide ABC transporter permease [K02034]
- BCCGELA001_30890: peptide ABC transporter permease [K02034]
- BCCGELA001_29390: peptide ABC transporter permease [K02034]
- BCCGELA001_33420: ABC transporter permease [K02034]
- BCCGELA001_33570: ABC transporter permease [K02034]
- BCCGELA001_34465: peptide ABC transporter permease [K02034]
- BCCGELA001_34700: ABC transporter permease [K02034]
- BCCGELA001_12865: methionine ABC transporter ATP-binding protein [K02031]
- BCCGELA001_10795: microcin ABC transporter ATP-binding protein [K02031, K02032]
- BCCGELA001_12435: dipeptide/oligopeptide/nickel ABC transporter ATP-binding protein [K02031]
- BCCGELA001_23830: microcin ABC transporter ATP-binding protein [K02031, K02032]
- BCCGELA001_14540: ABC transporter [K02031]
- BCCGELA001_14790: peptide ABC transporter ATP-binding protein [K02031]
- BCCGELA001_30885: ABC transporter ATP-binding protein [K02031, K02032]
- oppD (BCCGELA001_29405): oligopeptide transporter ATP-binding component [K02031]
- BCCGELA001_33575: microcin ABC transporter ATP-binding protein [K02031, K02032]
- BCCGELA001_34460: ABC transporter ATP-binding protein [K02031, K02032]
- dppD (BCCGELA001_33400): peptide ABC transporter ATP-binding protein [K02031]
- BCCGELA001_34705: peptide ABC transporter ATP-binding protein [K02031]
- oppD (BCCGELA001_19450): oligopeptide transporter ATP-binding component [K02031]
- BCCGELA001_04750: dipeptide/oligopeptide/nickel ABC transporter ATP-binding protein [K02031]
- BCCGELA001_34710: peptide ABC transporter substrate-binding protein [K02032]
- BCCGELA001_29400: peptide ABC transporter ATP-binding protein [K02032]
- BCCGELA001_12440: peptide ABC transporter ATP-binding protein [K02032]
- BCCGELA001_04755: peptide ABC transporter substrate-binding protein [K02032]
- BCCGELA001_33415: dipeptide/oligopeptide/nickel ABC transporter ATP-binding protein [K02032]
- BCCGELA001_14545: peptide ABC transporter ATP-binding protein [K02032]
- BCCGELA001_14795: peptide ABC transporter substrate-binding protein [K02032]
- BCCGELA001_12860: ABC transporter ATP-binding protein [K02032]
- BCCGELA001_03845: membrane protein insertase YidC [K03217]
- BCCGELA001_22765: preprotein translocase subunit SecE [K03073]
- BCCGELA001_20385: preprotein translocase subunit SecG [K03075]
- BCCGELA001_22585: preprotein translocase subunit SecY [K03076]
- BCCGELA001_20110: preprotein translocase subunit YajC [K03210]
- BCCGELA001_02830: preprotein translocase subunit SecA [K03070; EC 7.4.2.8]
- BCCGELA001_01835: signal recognition particle-docking protein FtsY [K03110]
- BCCGELA001_00945: preprotein translocase subunit SecB [K03071]
- BCCGELA001_01790: RNA-binding protein [K03106; EC 3.6.5.4]

Compounds on the reference map, across all species
Oxygen; Orthophosphate; Sulfate; Succinate semialdehyde; 4-Aminobutanoate; L-Noradrenaline; L-Adrenaline; L-Fucose; N-Butyryl-L-homoserine lactone; N-(3-Oxooctanoyl)homoserine lactone; N-Heptanoylhomoserine lactone; N-(3-Hydroxy-7-cis-tetradecenoyl)homoserine lactone; 2-Heptyl-3-hydroxy-quinolone; AI-2; 3',5'-Cyclic diGMP; CAI-1; N-Acyl-L-homoserine lactone; cis-11-Methyl-2-dodecenoic acid; 2-Heptyl-4(1H)-quinolone; N-(4-Coumaroyl)-L-homoserine lactone; (4S)-4-Hydroxy-5-phosphooxypentane-2,3-dione; N-(3-Hydroxybutanoyl)-L-homoserine lactone; N-Hexanoyl-L-homoserine lactone; N-(3-Oxohexanoyl)-L-homoserine lactone; N-Octanoyl-L-homoserine lactone; N-3-Hydroxyoctanoyl-L-homoserine lactone; N-3-Oxo-dodecanoyl-L-homoserine lactone; cis-2-Dodecenoic acid; AIP-1; CSP; CSP; Blp; SHP2; SHP3; cCF10; iCF10; cAD1; iAD1; ComX pheromone; PhrA pentapeptide; PhrC pentapeptide; PhrE pentapeptide; PhrF pentapeptide; PhrG pentapeptide; PhrH pentapeptide; PhrK pentapeptide; NprX peptide; PapR peptide; AIP-2; AIP-3; AIP-4; AgrD peptide; AgrD1 peptide; GBAP; R-THMF

Related pathways
- Phenazine biosynthesis; Flagellar assembly
